EMBL GEMs Lactobacillus frumenti DSM 13145: Fatty acid synthesis
Organism: Lactobacillus frumenti DSM 13145
3 reactions.
The model file names no subsystems; reactions are grouped by the subsystem or pathway that their identifiers have in BiGG, VMH, KEGG or MetaCyc, so a group may be only a fragment of its pathway.

1. Fatty acid biosynthesis (n-C10:0) (C100SN)
   Acetoacetyl-ACP + 11 H+ + 3 Malonyl-[acyl-carrier protein] + 8 Nicotinamide adenine dinucleotide phosphate - reduced → 3 Acyl carrier protein + 3 CO2 + Decanoyl-ACP (n-C10:0ACP) + 4 H2O + 8 Nicotinamide adenine dinucleotide phosphate  (cytosol)

2. Fatty acid biosynthesis (n-C14:1) (FASC141ACP)
   Dodecanoyl-ACP (n-C12:0ACP) + 2 H+ + Malonyl-[acyl-carrier protein] + Nicotinamide adenine dinucleotide phosphate - reduced → Acyl carrier protein + CO2 + H2O + Nicotinamide adenine dinucleotide phosphate + Cis-tetradec-7-enoyl-[acyl-carrier protein] (n-C14:1)  (cytosol)

3. Fatty acid biosynthesis (n-C20:0) (FASC200ACP)
   3 H+ + Malonyl-[acyl-carrier protein] + 2 Nicotinamide adenine dinucleotide phosphate - reduced + Octadecanoyl-ACP (n-C18:0ACP) → Acyl carrier protein + CO2 + H2O + 2 Nicotinamide adenine dinucleotide phosphate + Eicosanoyl-ACP (n-C20:0)  (cytosol)